One subsystem of 1507806.50 (emmamglass/PATHGENN), a genome-scale metabolic model of Campylobacter fetus subsp. testudinum: 3 reactions and 1 gene.
The model file names no subsystems; reactions are grouped by the subsystem or pathway that their identifiers have in BiGG, VMH, KEGG or MetaCyc, so a group may be only a fragment of its pathway.

1. (-)-Limonene,NADPH:oxygen oxidoreductase (6-hydroxylating), EC 1.14.13.48
   Limonene + NADPH + O2 + H+ => (-)-trans-Carveol + H2O + NADP  (cytosol)
   Genes: ag:AAC25032

2. Carveol Dehydrogenase, EC 1.1.1.243
   NADP + (-)-trans-Carveol <=> Carvol + NADPH + H+  (cytosol)
   Genes: ag:AAC25032

3. (-)-Limonene,NADPH:oxygen oxidoreductase (7-hydroxylating), EC 1.14.13.49
   NADPH + O2 + H+ + Limonene => Perillyl alcohol + H2O + NADP  (cytosol)
   Genes: ag:AAC25032

Subsystem: Monoterpenoid biosynthesis